Path2Models BMID000000142360: Tropane, piperidine and pyridine alkaloid biosynthesis
Organism: Bacillus cereus FRI-35
2 reactions and 3 genes.
The model assigns no subsystems; reactions are grouped by the KEGG pathway of their KEGG reaction, so a group may be only a fragment of its pathway. Arrows are two-way because the pipeline did not curate directions.

reaction | equation | compartment | EC | gene rule | PMID
L-Phenylalanine:2-oxoglutarate aminotransferase | 2-oxoglutarate + L-phenylalanine <=> keto-phenylpyruvate + L-glutamate | intracellular | 2.6.1.1, 2.6.1.24, 2.6.1.42, 2.6.1.5, 2.6.1.57, 2.6.1.58, 2.6.1.60, 2.6.1.7, 2.6.1.9 | BCK_00785 or BCK_20125 or BCK_00650 | -
L-phenylalanine:pyruvate aminotransferase | pyruvate + L-phenylalanine <=> keto-phenylpyruvate + L-alanine zwitterion | intracellular | 2.6.1.58 | BCK_00650 or BCK_00785 or BCK_20125 | -

Genes: BCK_00785, BCK_20125, BCK_00650